Inositol phosphate metabolism in Actinomyces radicidentis
Subsystem of 111015.3 (emmamglass/ProbioticsAndWomensHealth), a genome-scale metabolic model of Actinomyces radicidentis. It holds 3 reactions and 2 genes.
The model file names no subsystems; reactions are grouped by the subsystem or pathway that their identifiers have in BiGG, VMH, KEGG or MetaCyc, so a group may be only a fragment of its pathway.
Identifiers like ard:AXF14_04395 are KEGG genes, often of other species, which seem to stand in for this genome's matching genes.

1. 1D-myo-Inositol 1-phosphate phosphohydrolase, EC 3.1.3.25
   Inositol 1-phosphate + H2O → Phosphate + L-Inositol  (cytosol)
   Genes: ard:AXF14_04395

2. 1D-myo-Inositol 4-phosphate phosphohydrolase, EC 3.1.3.25
   Inositol 4-phosphate + H2O → Phosphate + L-Inositol  (cytosol)
   Genes: ard:AXF14_04395

3. D-Chiro-Inositol:Nad+ Oxidoreductase, EC 1.1.1.18, 1.1.1.369
   (+)-chiro-inositol + NAD ⇌ (2R,3R,4S,5S,6R)-2,3,4,5,6-pentahydroxycyclohexanone + NADH + H+  (cytosol)
   Genes: spav:Spa2297_28500